Path2Models BMID000000140544: genome-scale metabolic model of Lactobacillus helveticus (strain DPC 4571)
Generated automatically from KEGG and MetaCyc with the SuBliMinaL Toolbox for the Path2Models project (PMID 24180668). The file also holds 1181 placeholder transport steps without genes, one for each metabolite, which are not listed.

The model has 1087 reactions, 2302 metabolites and 811 genes. Metabolites by compartment: intracellular 1135, extracellular 1134, biomass 33.
The model assigns no subsystems; reactions are grouped by the KEGG pathway of their KEGG reaction, so a group may be only a fragment of its pathway. Arrows are two-way because the pipeline did not curate directions.

Subsystems (reactions, genes):
- Reactions with no subsystem: 448, 334
- Purine metabolism: 86, 91
- Pyrimidine metabolism: 71, 73
- Fatty acid biosynthesis: 47, 13
- Glycolysis / Gluconeogenesis: 31, 46
- Pyruvate metabolism: 28, 27
- Amino sugar and nucleotide sugar metabolism: 28, 41
- Cysteine and methionine metabolism: 27, 33
- Aminoacyl-tRNA biosynthesis: 25, 50
- One carbon pool by folate: 24, 21
- Methane metabolism: 21, 39
- Glycine, serine and threonine metabolism: 20, 35
- Alanine, aspartate and glutamate metabolism: 20, 34
- Pentose phosphate pathway: 19, 26
- Folate biosynthesis: 19, 12
- Nicotinate and nicotinamide metabolism: 19, 15
- Fructose and mannose metabolism: 18, 19
- Carbon fixation pathways in prokaryotes: 17, 32
- Carbon fixation in photosynthetic organisms: 16, 20
- Lysine biosynthesis: 16, 22
- Glycerophospholipid metabolism: 16, 17
- Galactose metabolism: 15, 19
- Glyoxylate and dicarboxylate metabolism: 15, 11
- Pantothenate and CoA biosynthesis: 15, 15
- Vitamin B6 metabolism: 15, 7
- Peptidoglycan biosynthesis: 14, 20
- Starch and sucrose metabolism: 13, 18
- Butanoate metabolism: 13, 4
- Citrate cycle (TCA cycle): 12, 9
- Terpenoid backbone biosynthesis: 10, 14
- Valine, leucine and isoleucine biosynthesis: 10, 4
- Biotin metabolism: 10, 7
- Glutathione metabolism: 9, 12
- Valine, leucine and isoleucine degradation: 9, 4
- Phenylalanine, tyrosine and tryptophan biosynthesis: 9, 4
- Arginine and proline metabolism: 8, 17
- Thiamine metabolism: 8, 7
- Biosynthesis of unsaturated fatty acids: 7, 6
- Tyrosine metabolism: 7, 5
- Selenocompound metabolism: 7, 10
- Propanoate metabolism: 6, 12
- Porphyrin and chlorophyll metabolism: 6, 4
- Cyanoamino acid metabolism: 5, 7
- Nitrogen metabolism: 5, 10
- Benzoate degradation: 4, 3
- Tryptophan metabolism: 4, 4
- Glycerolipid metabolism: 4, 7
- D-Glutamine and D-glutamate metabolism: 4, 14
- Riboflavin metabolism: 4, 3
- Pentose and glucuronate interconversions: 3, 7
- Fatty acid degradation: 3, 2
- Synthesis and degradation of ketone bodies: 3, 2
- Sulfur metabolism: 3, 7
- Glucosinolate biosynthesis: 3, 2
- D-Alanine metabolism: 3, 8
- Polycyclic aromatic hydrocarbon degradation: 3, 2
- Aminobenzoate degradation: 3, 3
- Phenylalanine metabolism: 3, 3
- Fatty acid elongation: 2, 1
- Dioxin degradation: 2, 1
- Taurine and hypotaurine metabolism: 2, 6
- Phosphonate and phosphinate metabolism: 2, 2
- Sphingolipid metabolism: 2, 2
- Xylene degradation: 2, 1
- Inositol phosphate metabolism: 1, 2
- Lysine degradation: 1, 1
- Tetracycline biosynthesis: 1, 4
- Aflatoxin biosynthesis: 1, 4
- Zeatin biosynthesis: 1, 1
- Penicillin and cephalosporin biosynthesis: 1, 1
- Streptomycin biosynthesis: 1, 1
- Ethylbenzene degradation: 1, 1
- alpha-Linolenic acid metabolism: 1, 1
- Butirosin and neomycin biosynthesis: 1, 1
- Tropane, piperidine and pyridine alkaloid biosynthesis: 1, 2
- Ascorbate and aldarate metabolism: 1, 0
- beta-Alanine metabolism: 1, 1
- Ubiquinone and other terpenoid-quinone biosynthesis: 1, 0
- Novobiocin biosynthesis: 1, 0
- Isoquinoline alkaloid biosynthesis: 1, 0
- Phenylpropanoid biosynthesis: 1, 0

Biomass reaction BIOMASS_REACTION: glycine + L-tyrosine zwitterion + L-aspartate(1-) + L-lysinium(1+) + L-threonine zwitterion + L-isoleucine zwitterion + L-leucine zwitterion + L-valine zwitterion + L-argininium(1+) + L-asparagine zwitterion + glutamate(1-) + L-glutamine zwitterion + L-proline + L-histidine zwitterion + L-alanine zwitterion + L-serine + L-cysteine zwitterion + L-methionine zwitterion + L-phenylalanine + L-tryptophan zwitterion + AMP + GMP(3-) + CMP + UMP(2-) + dAMP + dGMP(2-) + dCMP(2-) + dTMP + glycogen + ATP => ADP + phosphate + biomass